Organism: Bos taurus
Category: Metabolic
Propagated by homology from PW018462

Summary:
A triglyceride (TG, triacylglycerol, TAG, or triacylglyceride) is an ester derived from glycerol and three fatty acids. Triglycerides are the main constituents of body fat in humans and other animals, as well as vegetable fat. They are also present in the blood to enable the bidirectional transference of adipose fat and blood glucose from the liver, and are a major component of human skin oils (Wikipedia). De novo biosynthesis of triglycerides is also known as the phosphatidic acid pathway, and it is mainly associated with the liver and adipose tissue. All membrane-localized enzymes are coloured dark green in the image. First, dihydroxyacetone phosphate (or glycerone phosphate) from glycolysis is used by the cytosolic enzyme glycerol-3-phosphate dehydrogenase [NAD(+)] to synthesize sn-glycerol 3-phosphate. Second, the mitochondrial outer membrane enzyme glycerol-3-phosphate acyltransferase esterifies an acyl-group to the sn-1 position of sn-glycerol 3-phosphate to form 1-acyl-sn-glycerol 3-phosphate (lysophosphatidic acid or LPA). The next three steps are localized to the endoplasmic reticulum membrane. The enzyme 1-acyl-sn-glycerol-3-phosphate acyltransferase converts LPA into phosphatidic acid (1,2-diacyl-sn-glycerol 3-phosphate) by esterifying an acyl-group to the sn-2 position of the glycerol backbone. Next, magnesium-dependent phosphatidate phosphatase catalyzes the conversion of phosphatidic acid into diacylglycerol. Last, the enzyme diacylglycerol O-acyltransferase synthesizes triacylglycerol from diacylglycerol and a fatty acyl-CoA.

Reactions:
1. NADH + Dihydroxyacetone phosphate + Hydrogen Ion => NAD + Glycerol 3-phosphate; catalysed by Glycerol-3-phosphate dehydrogenase [NAD(+)], cytoplasmic (GPD1)
2. Pentadecanoyl-CoA + Glycerol 3-phosphate => Coenzyme A + LPA(15:0/0:0); catalysed by Dihydroxyacetone phosphate acyltransferase (GNPAT)
3. Transport: LPA(15:0/0:0) [Mitochondrial Outer Membrane] => LPA(15:0/0:0) [Endoplasmic Reticulum Membrane]
4. Clupanodonoyl-CoA + LPA(15:0/0:0) => Coenzyme A + PA(15:0/22:5(7Z,10Z,13Z,16Z,19Z)); catalysed by 1-acyl-sn-glycerol-3-phosphate acyltransferase alpha (AGPAT1)
5. Water + PA(15:0/22:5(7Z,10Z,13Z,16Z,19Z)) => DG(15:0/22:5(7Z,10Z,13Z,16Z,19Z)/0:0) + Phosphate; catalysed by Lipin 1 (LPIN1)
6. Docosahexaenoyl-CoA + DG(15:0/22:5(7Z,10Z,13Z,16Z,19Z)/0:0) => Coenzyme A + TG(15:0/22:5(7Z,10Z,13Z,16Z,19Z)/22:6(4Z,7Z,10Z,13Z,16Z,19Z)); catalysed by Diacylglycerol O-acyltransferase 1 (DGAT1)

Linked pathways:
Glycolysis via Dihydroxyacetone phosphate

Proteins:
Glycerol-3-phosphate dehydrogenase [NAD(+)], cytoplasmic (GPD1, Q5EA88); Dihydroxyacetone phosphate acyltransferase (GNPAT, A4IF87); Lipin 1 (LPIN1, E1BPE8); Diacylglycerol O-acyltransferase 1 (DGAT1, Q8MK44); 1-acyl-sn-glycerol-3-phosphate acyltransferase alpha (AGPAT1, Q95JH2)

Metabolites:
Clupanodonoyl-CoA; Coenzyme A; DG(15:0/22:5(7Z,10Z,13Z,16Z,19Z)/0:0); Dihydroxyacetone phosphate; Docosahexaenoyl-CoA; Glycerol 3-phosphate; Hydrogen Ion; LPA(15:0/0:0); NAD; NADH; PA(15:0/22:5(7Z,10Z,13Z,16Z,19Z)); Pentadecanoyl-CoA; Phosphate; TG(15:0/22:5(7Z,10Z,13Z,16Z,19Z)/22:6(4Z,7Z,10Z,13Z,16Z,19Z)); Water

References:
PMID 8944226

Pathway: De Novo Triacylglycerol Biosynthesis TG(15:0/22:5(7Z,10Z,13Z,16Z,19Z)/22:6(4Z,7Z,10Z,13Z,16Z,19Z)) (SMP0073862, PW074878)